HOP62 (SysBioChalmers/EnzymeConstrained_humanModels): N-glycan metabolism
Organism: Homo sapiens
69 reactions and 64 genes.

reaction | equation | compartment | EC | gene rule | PMID
(2E, 6E)-Farnesyl Diphosphate Synthase | PPi + trans,trans,cis-geranyl-geranyl-pp <-> dimethylallyl-PP + farnesyl-PP | cytosol | 2.5.1.10 | GGPS1 or FDPS | 9741684, 9054372
HMR_7254 | 16 isopentenyl-pPP + trans,trans,cis-geranyl-geranyl-pp -> dehydrodolichol-diphosphate + 16 PPi | cytosol | 2.5.1.87 | DHDDS | -
HMR_7263 | CTP + dolichol -> CDP + dolichyl-phosphate + H+ | cytosol | 2.7.1.108 | DOLK | -
HMR_7264 | dolichyl-phosphate + UDP-N-acetylglucosamine -> N-acetyl-D-glucosaminyldiphosphodolichol + UMP | cytosol | 2.7.8.15 | DPAGT1 | -
HMR_7265 | N-acetyl-D-glucosaminyldiphosphodolichol + UDP-N-acetylglucosamine -> H+ + N,N-chitobiosyldiphosphodolichol + UDP | cytosol | 2.4.1.141 | ALG13 or ALG14 | -
HMR_7266 | GDP-mannose + N,N-chitobiosyldiphosphodolichol -> beta-D-mannosyldiacetylchitobiosyldiphosphodolichol + GDP + H+ | cytosol | 2.4.1.142 | ALG1 | -
HMR_7267 | beta-D-mannosyldiacetylchitobiosyldiphosphodolichol + GDP-mannose -> alpha-D-mannosyl-beta-D-mannosyl-diacetylchitobiosyldiphosphodolichol + GDP + H+ | cytosol | 2.4.1.132 | ALG2 | -
HMR_7268 | alpha-D-mannosyl-beta-D-mannosyl-diacetylchitobiosyldiphosphodolichol + GDP-mannose -> G00005 + GDP + H+ | cytosol | 2.4.1.257 | ALG2 | -
HMR_7269 | G00005 + GDP-mannose -> G10526 + GDP + H+ | cytosol | 2.4.1.131 | ALG11 | -
HMR_7270 | G10526 + GDP-mannose -> G00006 + GDP + H+ | cytosol | 2.4.1.131 | ALG11 | -
HMR_7271 | dolichyl-phosphate + GDP-mannose -> dolichyl-phosphate-D-mannose + GDP | cytosol | 2.4.1.83 | (DPM1 and DPM2 and DPM3) or ALG12 | -
UDPglucose:Dolichyl-Phosphate Beta-D-Glucosyltransferase (Liver) | dolichyl-phosphate + UDP-glucose -> UDP + dolichyl-D-glucosyl-phosphate | cytosol | 2.4.1.117 | ALG5 | 8280060
Dolichyl Beta-D-Glucosyl Phosphate Flippase (Liver) | dolichyl-D-glucosyl-phosphate [cytosol] -> dolichyl-D-glucosyl-phosphate [endoplasmic reticulum] | several | - | - | 12137737
HMR_7279 | dolichyl-D-glucosyl-phosphate + G00007 -> dolichyl-phosphate + G10598 + H+ | endoplasmic reticulum | 2.4.1.267 | ALG6 | -
HMR_7261 | dolichyl-phosphate + H2O -> dolichol + Pi | endoplasmic reticulum | 2.4.1.256 | ALG10 | -
UDPglucose:Dolichyl-Phosphate Beta-D-Glucosyltransferase | dolichyl-phosphate + UDP-glucose -> dolichyl-D-glucosyl-phosphate + UDP | endoplasmic reticulum | 2.4.1.117 | ALG5 | -
HMR_7280 | dolichyl-D-glucosyl-phosphate + G10598 -> dolichyl-phosphate + G10599 + H+ | endoplasmic reticulum | 2.4.1.265 | ALG8 | -
HMR_7281 | dolichyl-D-glucosyl-phosphate + G10599 -> (Glc)3 (GlcNAc)2 (Man)9 (PP-Dol)1 + dolichyl-phosphate + H+ | endoplasmic reticulum | 2.4.1.256 | ALG10 or ALG8 or ALG10B | -
HMR_7285 | (Glc)3 (GlcNAc)2 (Man)9 (PP-Dol)1 + [protein]-L-asparagine -> (alpha-D-Glucosyl)3-(alpha-D-mannosyl)8-beta-D-mannosyl-diacetylchitobiosyl-L-asparagine (protein) + dolichyl-diphosphate + H+ | endoplasmic reticulum | 2.4.99.18 | (RPN2 and DAD1 and STT3A and RPN1 and DDOST) or (TUSC3 and RPN2 and DAD1 and STT3B and RPN1 and DDOST) | -
HMR_7286 | (alpha-D-Glucosyl)3-(alpha-D-mannosyl)8-beta-D-mannosyl-diacetylchitobiosyl-L-asparagine (protein) + H2O -> (alpha-D-Glucosyl)2-(alpha-D-mannosyl)8-beta-D-mannosyl-diacetylchitobiosyl-L-asparagine (protein) + glucose | endoplasmic reticulum | 3.2.1.106 | MOGS | -
HMR_7287 | (alpha-D-Glucosyl)2-(alpha-D-mannosyl)8-beta-D-mannosyl-diacetylchitobiosyl-L-asparagine (protein) + H2O -> (alpha-D-Glucosyl)-(alpha-D-mannosyl)8-beta-D-mannosyl-diacetylchitobiosyl-L-asparagine (protein) + glucose | endoplasmic reticulum | 3.2.1.84 | GANAB | -
HMR_7288 | (alpha-D-Glucosyl)-(alpha-D-mannosyl)8-beta-D-mannosyl-diacetylchitobiosyl-L-asparagine (protein) + H2O -> glucosyl-(alpha-D-mannosyl)7-beta-D-mannosyl-diacetylchitobiosyl-L-asparagine, isoform C (protein) + mannose | endoplasmic reticulum | - | - | -
HMR_7291 | glucosyl-(alpha-D-mannosyl)7-beta-D-mannosyl-diacetylchitobiosyl-L-asparagine, isoform C (protein) + H2O -> glucosyl-(alpha-D-mannosyl)6-beta-D-mannosyl-diacetylchitobiosyl-L-asparagine (protein) + mannose | endoplasmic reticulum | 3.2.1.113 | MAN1A1 or MAN1B1 or MAN1A2 | -
HMR_7289 | (alpha-D-Glucosyl)-(alpha-D-mannosyl)8-beta-D-mannosyl-diacetylchitobiosyl-L-asparagine (protein) + H2O -> glucosyl-(alpha-D-mannosyl)7-beta-D-mannosyl-diacetylchitobiosyl-L-asparagine, isoform B (protein) + mannose | endoplasmic reticulum | 3.2.1.113 | MAN1A1 or MAN1B1 or MAN1A2 | -
HMR_7290 | (alpha-D-Glucosyl)-(alpha-D-mannosyl)8-beta-D-mannosyl-diacetylchitobiosyl-L-asparagine (protein) + H2O -> (alpha-D-mannosyl)8-beta-D-mannosyl-diacetylchitobiosyl-L-asparagine (protein) + glucose | endoplasmic reticulum | - | - | -
HMR_7293 | (alpha-D-mannosyl)8-beta-D-mannosyl-diacetylchitobiosyl-L-asparagine (protein) + H2O -> (alpha-D-mannosyl)7-beta-D-mannosyl-diacetylchitobiosyl-L-asparagine, isoform B (protein) + mannose | endoplasmic reticulum | 3.2.1.113 | MAN1A1 or MAN1B1 or MAN1A2 | -
HMR_8691 | dolichyl-diphosphate + H2O -> dolichyl-phosphate + H+ + Pi | endoplasmic reticulum | - | DOLPP1 | -
HMR_7274 | dolichyl-phosphate-D-mannose + G00006 -> dolichyl-phosphate + G10595 + H+ | endoplasmic reticulum | 2.4.1.258 | ALG3 | -
HMR_7275 | dolichyl-phosphate-D-mannose + G10595 -> dolichyl-phosphate + G10596 + H+ | endoplasmic reticulum | 2.4.1.259 | (DPM1 and DPM2 and DPM3) or ALG9 | -
HMR_7276 | dolichyl-phosphate-D-mannose + G10596 -> dolichyl-phosphate + G10597 + H+ | endoplasmic reticulum | 2.4.1.260 | ALG12 or ALG3 | -
HMR_7277 | dolichyl-phosphate-D-mannose + G10597 -> dolichyl-phosphate + G00007 + H+ | endoplasmic reticulum | 2.4.1.261 | ALG9 | -
HMR_7308 | (alpha-D-mannosyl)8-beta-D-mannosyl-diacetylchitobiosyl-L-asparagine (protein) + H2O -> (alpha-D-mannosyl)7-beta-D-mannosyl-diacetylchitobiosyl-L-asparagine, isoform A (protein) + mannose | Golgi apparatus | 3.2.1.113 | MAN1A1 or MAN1B1 or MAN1A2 | -
HMR_7310 | (alpha-D-mannosyl)7-beta-D-mannosyl-diacetylchitobiosyl-L-asparagine, isoform A (protein) + H2O -> (alpha-D-mannosyl)6-beta-D-mannosyl-diacetylchitobiosyl-L-asparagine (protein) (A) + mannose | Golgi apparatus | 3.2.1.113 | MAN1A1 or MAN1B1 or MAN1A2 | -
HMR_7315 | (alpha-D-mannosyl)6-beta-D-mannosyl-diacetylchitobiosyl-L-asparagine (protein) (A) + H2O -> (alpha-D-mannosyl)5-beta-D-mannosyl-diacetylchitobiosyl-L-asparagine (protein) (C) + mannose | Golgi apparatus | 3.2.1.113 | MAN1A1 or MAN1B1 or MAN1A2 | -
HMR_7320 | (alpha-D-mannosyl)5-beta-D-mannosyl-diacetylchitobiosyl-L-asparagine (protein) (C) + H2O -> (alpha-D-mannosyl)4-beta-D-mannosyl-diacetylchitobiosyl-L-asparagine (protein) + mannose | Golgi apparatus | 3.2.1.113 | MAN1A1 or MAN1B1 or MAN1A2 | -
HMR_7323 | (alpha-D-mannosyl)4-beta-D-mannosyl-diacetylchitobiosyl-L-asparagine (protein) + UDP-N-acetylglucosamine -> H+ + nm4masn + UDP | Golgi apparatus | 2.4.1.101 | MGAT1 | -
HMR_7324 | 2 H2O + nm4masn -> 2 mannose + nm2masn | Golgi apparatus | 3.2.1.114 | MAN2A1 or MAN2A2 | -
HMR_7325 | nm2masn + UDP-N-acetylglucosamine -> H+ + n2m2masn + UDP | Golgi apparatus | 2.4.1.143 | MGAT2 | -
HMR_7326 | n2m2masn + UDP-N-acetylglucosamine -> H+ + n2m2nmasn + UDP | Golgi apparatus | 2.4.1.144 | MGAT3 | -
HMR_7327 | n2m2masn + UDP-N-acetylglucosamine -> G00020 + H+ + UDP | Golgi apparatus | 2.4.1.145 | MGAT4A or MGAT4B | -
HMR 7328 | G00020 + UDP-N-acetylglucosamine -> G00021 + H+ + UDP | Golgi apparatus | 2.4.1.155 | MGAT5 | -
HMR_7332 | GDP-L-fucose + n2m2masn -> fn2m2masn + GDP + H+ | Golgi apparatus | 2.4.1.68 | FUT8 | -
HMR_7333 | fn2m2masn + 2 UDP-galactose -> 2 H+ + l2fn2m2masn + 2 UDP | Golgi apparatus | 2.4.1.38 | B4GALT1 or B4GALT2 or B4GALT5 or B4GALT3 | -
HMR_7334 | 2 CMP-N-acetylneuraminate + l2fn2m2masn -> 2 CMP + 2 H+ + PA6 | Golgi apparatus | 2.4.99.1 | ST6GAL1 | -
HMR_8693 | n2m2masn + UDP-N-acetylglucosamine -> H+ + n3m2masn + UDP | Golgi apparatus | 2.4.1.145 | MGAT4A or MGAT4B | -
HMR_8694 | n3m2masn + UDP-N-acetylglucosamine -> H+ + n4m2masn + UDP | Golgi apparatus | 2.4.1.155 | MGAT5 | -
HMR_7313 | (alpha-D-mannosyl)7-beta-D-mannosyl-diacetylchitobiosyl-L-asparagine, isoform A (protein) + H2O -> (alpha-D-mannosyl)6-beta-D-mannosyl-diacetylchitobiosyl-L-asparagine (protein) (C) + mannose | Golgi apparatus | 3.2.1.113 | MAN1A1 or MAN1B1 or MAN1A2 | -
HMR_7319 | (alpha-D-mannosyl)6-beta-D-mannosyl-diacetylchitobiosyl-L-asparagine (protein) (C) + H2O -> (alpha-D-mannosyl)5-beta-D-mannosyl-diacetylchitobiosyl-L-asparagine (protein) (C) + mannose | Golgi apparatus | 3.2.1.113 | MAN1A1 or MAN1B1 or MAN1A2 | -
HMR_7309 | (alpha-D-mannosyl)8-beta-D-mannosyl-diacetylchitobiosyl-L-asparagine (protein) + H2O -> (alpha-D-mannosyl)7-beta-D-mannosyl-diacetylchitobiosyl-L-asparagine, isoform C (protein) + mannose | Golgi apparatus | 3.2.1.113 | MAN1A1 or MAN1B1 or MAN1A2 | -
HMR_7314 | (alpha-D-mannosyl)7-beta-D-mannosyl-diacetylchitobiosyl-L-asparagine, isoform C (protein) + H2O -> (alpha-D-mannosyl)6-beta-D-mannosyl-diacetylchitobiosyl-L-asparagine (protein) (C) + mannose | Golgi apparatus | 3.2.1.113 | MAN1A1 or MAN1B1 or MAN1A2 | -
HMR_7311 | (alpha-D-mannosyl)7-beta-D-mannosyl-diacetylchitobiosyl-L-asparagine, isoform B (protein) + H2O -> (alpha-D-mannosyl)6-beta-D-mannosyl-diacetylchitobiosyl-L-asparagine (protein) (B1) + mannose | Golgi apparatus | 3.2.1.113 | MAN1A1 or MAN1B1 or MAN1A2 | -
HMR_7316 | (alpha-D-mannosyl)6-beta-D-mannosyl-diacetylchitobiosyl-L-asparagine (protein) (B1) + H2O -> (alpha-D-mannosyl)5-beta-D-mannosyl-diacetylchitobiosyl-L-asparagine (protein) (B1) + mannose | Golgi apparatus | 3.2.1.113 | MAN1A1 or MAN1B1 or MAN1A2 | -
HMR_7321 | (alpha-D-mannosyl)5-beta-D-mannosyl-diacetylchitobiosyl-L-asparagine (protein) (B1) + H2O -> (alpha-D-mannosyl)4-beta-D-mannosyl-diacetylchitobiosyl-L-asparagine (protein) + mannose | Golgi apparatus | 3.2.1.113 | MAN1A1 or MAN1B1 or MAN1A2 | -
HMR_7312 | (alpha-D-mannosyl)7-beta-D-mannosyl-diacetylchitobiosyl-L-asparagine, isoform B (protein) + H2O -> (alpha-D-mannosyl)6-beta-D-mannosyl-diacetylchitobiosyl-L-asparagine (protein) (B2) + mannose | Golgi apparatus | 3.2.1.113 | MAN1A1 or MAN1B1 or MAN1A2 | -
HMR_7317 | (alpha-D-mannosyl)6-beta-D-mannosyl-diacetylchitobiosyl-L-asparagine (protein) (B2) + H2O -> (alpha-D-mannosyl)5-beta-D-mannosyl-diacetylchitobiosyl-L-asparagine (protein) (B1) + mannose | Golgi apparatus | 3.2.1.113 | MAN1A1 or MAN1B1 or MAN1A2 | -
HMR_7318 | (alpha-D-mannosyl)6-beta-D-mannosyl-diacetylchitobiosyl-L-asparagine (protein) (B2) + H2O -> (alpha-D-mannosyl)5-beta-D-mannosyl-diacetylchitobiosyl-L-asparagine (protein) (B2) + mannose | Golgi apparatus | 3.2.1.113 | MAN1A1 or MAN1B1 or MAN1A2 | -
HMR_7322 | (alpha-D-mannosyl)5-beta-D-mannosyl-diacetylchitobiosyl-L-asparagine (protein) (B2) + H2O -> (alpha-D-mannosyl)4-beta-D-mannosyl-diacetylchitobiosyl-L-asparagine (protein) + mannose | Golgi apparatus | 3.2.1.113 | MAN1A1 or MAN1B1 or MAN1A2 | -
HMR_7580 | H2O + PA6 -> 6-deoxy-L-galactose + de-Fuc form of PA6 | extracellular | 3.2.1.51 | FUCA2 or FUCA1 | -
HMR_7582 | H2O + PA6 -> 6-deoxy-L-galactose + de-Fuc form of PA6 | lysosome | 3.2.1.51 | FUCA2 or FUCA1 | -
HMR_7574 | de-Fuc form of PA6 + H2O -> [protein]-L-asparagine + de-Fuc form of PA6 (wo peptide linkage) | lysosome | 3.5.1.26 | AGA | -
HMR_7575 | de-Fuc form of PA6 (wo peptide linkage) + H2O -> de-Fuc, GlcNAc removed PA6 (wo peptide linkage) + N-acetylglucosamine | lysosome | 3.2.1.96 | ENGASE | -
HMR_7576 | de-Fuc, GlcNAc removed PA6 (wo peptide linkage) + 2 H2O -> l2n2m2mn + 2 N-acetylneuraminate | lysosome | 3.4.16.5, 3.2.1.18, 3.2.1.23 | CTSA or NEU3 or GLB1 or NEU1 | -
HMR_7577 | 2 H2O + l2n2m2mn -> 2 galactose + n2m2mn | lysosome | 3.1.6.4, 3.2.1.18, 3.2.1.23, 3.4.16.5 | CTSA and GALNS and GLB1 and NEU1 | -
HMR_7578 | 2 H2O + n2m2mn -> (alpha-D-mannosyl)2-beta-D-mannosyl-N-acetylglucosamine + 2 N-acetylglucosamine | lysosome | 3.2.1.52 | HEXB or HEXD or HEXA | -
HMR_7428 | (alpha-D-mannosyl)2-beta-D-mannosyl-N-acetylglucosamine + 2 H2O -> beta-1,4-mannose-N-acetylglucosamine + 2 mannose | lysosome | 3.2.1.24 | MAN2B2 or MAN2B1 or MAN2C1 | -
HMR_7429 | beta-1,4-mannose-N-acetylglucosamine + H2O -> mannose + N-acetylglucosamine | lysosome | 3.2.1.25 | MANBA | -
HMR_7585 | H2O + n2m2nmasn -> [protein]-L-asparagine + n2m2nm | lysosome | 3.5.1.26 | AGA | -
HMR_7586 | H2O + n2m2nm -> n2m2nmn + N-acetylglucosamine | lysosome | - | ENGASE | -
HMR_7587 | 3 H2O + n2m2nmn -> (alpha-D-mannosyl)2-beta-D-mannosyl-N-acetylglucosamine + 3 N-acetylglucosamine | lysosome | 3.2.1.52 | HEXB or HEXD or HEXA | -

Genes: GGPS1, FDPS, DHDDS, ALG10, DOLK, DPAGT1, ALG13, ALG14, ALG1, ALG2, ALG11, DPM1, DPM2, DPM3, ALG12, ALG3, ALG9, ALG5, ALG6, ALG8, ALG10B, RPN2, DAD1, STT3A, RPN1, DDOST, TUSC3, STT3B, MOGS, GANAB, MAN1A1, MAN1B1, MAN1A2, MGAT1, MAN2A1, MAN2A2, MGAT2, MGAT3, MGAT4A, MGAT4B, MGAT5, FUT8, B4GALT1, B4GALT2, B4GALT5, B4GALT3, ST6GAL1, MAN2B2, MAN2B1, MAN2C1, MANBA, AGA, ENGASE, CTSA, NEU3, GLB1, NEU1, GALNS, HEXB, HEXD, HEXA, FUCA2, FUCA1, DOLPP1